Gut microbiome atlas model msp_0054: Glycerophospholipid metabolism
Organism: Bacteroides nordii (metagenomic species pangenome msp_0054)
15 reactions.
The model file names no subsystems; reactions are grouped by the subsystem or pathway that their identifiers have in BiGG, VMH, KEGG or MetaCyc, so a group may be only a fragment of its pathway.

reaction | equation | compartment | EC | gene rule | PMID
sn-Glycero-3-phosphocholine glycerophosphohydrolase | H2O + Glycerophosphocholine => Glycerol-3-phosphate + Choline | cytosol | 3.1.4.2, 3.1.4.46 | - | -
sn-Glycerol-3-phosphate:(acceptor) 2-oxidoreductase | FAD + Glycerol-3-phosphate <=> Glycerone-phosphate + FADH2 | cytosol | 1.1.99.5 | - | -
sn-Glycerol-3-phosphate:NAD+ 2-oxidoreductase | NADH + H+ + Glycerone-phosphate => NAD + Glycerol-3-phosphate | cytosol | 1.1.1.8, 1.1.1.94, 1.1.1.261 | - | -
CDPdiacylglycerol:sn-glycerol-3-phosphate 3-phosphatidyltransferase | Glycerol-3-phosphate + CDP-diacylglycerol => CMP + Phosphatidylglycerophosphate | cytosol | 2.7.8.5 | - | -
Phosphatidylglycerophosphate phosphohydrolase | H2O + Phosphatidylglycerophosphate => Phosphate + H+ + Phosphatidylglycerol | cytosol | 3.1.3.27 | - | -
rxn06081 | CDP-diacylglycerol + Phosphatidylglycerol => CMP + Cardiolipin | cytosol | 2.7.8.- | - | -
cardiolipin synthase | 2 Phosphatidylglycerol <=> Glycerol + Cardiolipin | cytosol | 2.7.8.- | - | -
sn-Glycerol-3-phosphate:NADP+ 2-oxidoreductase | NADPH + H+ + Glycerone-phosphate => NADP + Glycerol-3-phosphate | cytosol | 1.1.1.261, 1.1.1.94 | - | -
sn-Glycero-3-phosphoethanolamine glycerophosphohydrolase | H2O + Glycerophosphoethanolamine => Glycerol-3-phosphate + Aminoethanol | cytosol | 3.1.4.2, 3.1.4.46 | - | -
CTP:phosphatidate cytidyltransferase | CTP + 1,2-diacyl-sn-glycerol 3-phosphate <=> PPi + CDP-diacylglycerol | cytosol | 2.7.7.41 | - | -
Phsophatidyl-L-serine carboxy-lyase | H+ + ps_BS => CO2 + Phosphatidylethanolamine | cytosol | 4.1.1.65 | - | -
CTP:2,3-bis-O-(geranylgeranyl)-sn-glycerol-1-phosphatecytidylyltransferase | CTP + 2,3-Bis-O-(geranylgeranyl)glycerol 1-phosphate <=> PPi + CDP-2,3-bis-O-(geranylgeranyl)-sn-glycerol | cytosol | 2.7.7.67 | - | -
S-Adenosyl-L-methionine:ethanolamine-phosphate N-methyltransferase | S-Adenosyl-L-methionine + Phosphoethanolamine => S-Adenosyl-homocysteine + H+ + N-Methylethanolamine phosphate | cytosol | 2.1.1.103 | - | -
S-Adenosyl-L-methionine:phosphodimethylethanolamine | S-Adenosyl-homocysteine + H+ + Phosphocholine => S-Adenosyl-L-methionine + Phosphodimethylethanolamine | cytosol | 2.1.1.103 | - | -
S-Adenosyl-L-methionine:methylethanolamine phosphate | S-Adenosyl-L-methionine + N-Methylethanolamine phosphate => S-Adenosyl-homocysteine + H+ + Phosphodimethylethanolamine | cytosol | 2.1.1.103 | - | -